Path2Models BMID000000141042: Chlorocyclohexane and chlorobenzene degradation
Organism: Pseudomonas fluorescens F113
8 reactions and 13 genes.
The model assigns no subsystems; reactions are grouped by the KEGG pathway of their KEGG reaction, so a group may be only a fragment of its pathway. Arrows are two-way because the pipeline did not curate directions.

1. catechol:oxygen 1,2-oxidoreductase, EC 1.13.11.1
   2 H(+) + 2-chloro-cis,cis-muconate(2-) ⇌ 3-chlorocatechol + dioxygen  (intracellular)
   Genes: PSF113_2035 or PSF113_2899 or PSF113_3444
   KEGG R06839

2. catechol:oxygen 1,2-oxidoreductase, EC 1.13.11.1
   H(+) + 2,3,5-trichloro-cis,cis-muconate(2-) ⇌ dioxygen + 3,4,6-trichlorocatechol  (intracellular)
   Genes: PSF113_2035 or PSF113_2899 or PSF113_3444
   KEGG R06833

3. R04258, EC 1.13.11.1
   2 H(+) + 3-chloro-cis,cis-muconate(2-) ⇌ 4-chlorocatechol + dioxygen  (intracellular)
   Genes: PSF113_2035 or PSF113_2899 or PSF113_3444
   KEGG R04258

4. tetrachlorocatechol:oxygen 1,2-oxidoreductase, EC 1.13.11.1
   H(+) + tetrachloro-cis,cis-muconate(2-) ⇌ dioxygen + tetrachlorocatechol  (intracellular)
   Genes: PSF113_2035 or PSF113_2899 or PSF113_3444
   KEGG R09134

5. R05390, EC 5.5.1.1
   H(+) + 3-chloro-cis,cis-muconate(2-) ⇌ CO(2) + Cl(-) + protoanemonin  (intracellular)
   Genes: PSF113_2901
   KEGG R05390

6. Chloroacetic acid halidohydrolase, EC 3.8.1.10, 3.8.1.2, 3.8.1.3, 3.8.1.9
   H(+) + glycolate + Cl(-) ⇌ chloroacetate + H2O  (intracellular)
   Genes: PSF113_2236 or PSF113_2745 or MetaCyc_GJXA_2255_MONOMER or MetaCyc_GJXA_2271_MONOMER or MetaCyc_GJXA_2765_MONOMER or MetaCyc_GJXA_5759_MONOMER
   KEGG R05287

7. 4-carboxymethylenebut-2-en-4-olide lactonohydrolase, EC 3.1.1.45
   H2O + trans-dienelactone ⇌ H(+) + maleylacetate  (intracellular)
   Genes: MetaCyc_GJXA_3487_MONOMER or MetaCyc_GJXA_4257_MONOMER or MetaCyc_GJXA_4474_MONOMER
   KEGG R06838

8. 4-Carboxymethylenebut-2-en-4-olide lactonohydrolase, EC 3.1.1.45
   H2O + 4-carboxylatomethylenebut-2-en-4-olide ⇌ H(+) + maleylacetate  (intracellular)
   Genes: MetaCyc_GJXA_3487_MONOMER or MetaCyc_GJXA_4257_MONOMER or MetaCyc_GJXA_4474_MONOMER
   KEGG R03893

Genes: PSF113_2035, PSF113_2899, PSF113_3444, PSF113_2236, PSF113_2745, MetaCyc_GJXA_2255_MONOMER, MetaCyc_GJXA_2271_MONOMER, MetaCyc_GJXA_2765_MONOMER, MetaCyc_GJXA_5759_MONOMER, PSF113_2901, MetaCyc_GJXA_3487_MONOMER, MetaCyc_GJXA_4257_MONOMER, MetaCyc_GJXA_4474_MONOMER